One subsystem of Path2Models BMID000000141061, a genome-scale metabolic model of Chlamydia trachomatis serovar A (strain HAR-13 / ATCC VR-571B): 1 reaction and 1 gene.
The model assigns no subsystems; reactions are grouped by the KEGG pathway of their KEGG reaction, so a group may be only a fragment of its pathway. Arrows are two-way because the pipeline did not curate directions.

1. delta2-isopentenyl-diphosphate:tRNA isopentenyltransferase, EC 2.5.1.75, 2.5.1.8
   Dimethylallyl diphosphate + polynucleotide <-> diphosphate(3-) + tRNA containing 6-isopentenyladenosine  (intracellular)
   Genes: CTA_0836

Subsystem: Zeatin biosynthesis